Terpenoid backbone biosynthesis in Escherichia coli O157 H7 str EC4115
Subsystem of AGORA2 Escherichia coli O157 H7 str EC4115, a genome-scale metabolic model of Escherichia coli O157 H7 str EC4115, version 2.01. It holds 16 reactions and 9 genes.

1. 1-deoxy-D-xylulose 5-phosphate synthase, EC 4.1.3.37
   Glyceraldehyde 3-phosphate + H+ + Pyruvate => CO2 + 1-deoxy-D-xylulose 5-phosphate  (cytosol)
   Genes: 444450.8.621.peg
   MetaNetX MNXR55306

2. 1-deoxy-D-xylulose reductoisomerase, reversible, EC 1.1.1.267
   1-deoxy-D-xylulose 5-phosphate + H+ + NADPH <=> 2-C-methyl-D-erythritol 4-phosphate + NADP+  (cytosol)
   Genes: ECH74115_RS01440
   MetaNetX MNXR1818

3. 2-C-methyl-D-erythritol 4-phosphate cytidylyltransferase, EC 2.7.7.60
   2-C-methyl-D-erythritol 4-phosphate + CTP + H+ => 4-(cytidine 5-diphospho)-2-C-methyl-D-erythritol + Diphosphate  (cytosol)
   Genes: ECH74115_RS20015
   MetaNetX MNXR69431

4. 4-(cytidine 5-diphospho)-2-C-methyl-D-erythritol kinase, EC 2.7.1.148
   4-(cytidine 5-diphospho)-2-C-methyl-D-erythritol + ATP => 2-phospho-4-(cytidine 5-diphospho)-2-C-methyl-D-erythritol + ADP + H+  (cytosol)
   Genes: ECH74115_RS08810
   MetaNetX MNXR1102

5. 2-C-methyl-D-erythritol 2,4-cyclodiphosphate synthase, EC 4.6.1.12
   2-phospho-4-(cytidine 5-diphospho)-2-C-methyl-D-erythritol => 2-C-methyl-D-erythritol 2,4-cyclodiphosphate + CMP  (cytosol)
   Genes: ECH74115_RS20010
   MetaNetX MNXR3474

6. 2C-methyl-D-erythritol 2,4 cyclodiphosphate dehydratase, EC 1.17.7.1
   2-C-methyl-D-erythritol 2,4-cyclodiphosphate + NADH => 1-hydroxy-2-methyl-2-(E)-butenyl 4-diphosphate + H2O + NAD+  (cytosol)
   Genes: ECH74115_RS18805
   MetaNetX MNXR55700

7. 1-hydroxy-2-methyl-2-(E)-butenyl 4-diphosphate reductase (dmpp), EC 1.17.1.2
   1-hydroxy-2-methyl-2-(E)-butenyl 4-diphosphate + H+ + NADH => Dimethylallyl diphosphate + H2O + NAD+  (cytosol)
   Genes: ECH74115_RS00700
   MetaNetX MNXR68731

8. 4-hydroxy-3-methylbut-2-enyl diphosphate reductase (NADP), reversible, EC 1.17.1.2
   1-hydroxy-2-methyl-2-(E)-butenyl 4-diphosphate + H+ + NADPH <=> Dimethylallyl diphosphate + H2O + NADP+  (cytosol)
   Genes: ECH74115_RS00700
   MetaNetX MNXR71767

9. 1-hydroxy-2-methyl-2-(E)-butenyl 4-diphosphate reductase (ipdp), EC 1.17.1.2
   1-hydroxy-2-methyl-2-(E)-butenyl 4-diphosphate + H+ + NADH => H2O + Isopentenyl diphosphate + NAD+  (cytosol)
   Genes: ECH74115_RS00700
   MetaNetX MNXR55660

10. geranylgeranyltranstransferase, EC 2.5.1.81
   2-trans,6-trans,10-trans-geranylgeranyl diphosphate(3-) + Isopentenyl diphosphate => all-trans-Pentaprenyl diphosphate + Diphosphate  (cytosol)
   Genes: ECH74115_RS22445
   MetaNetX MNXR71442

11. trans-pentaprenyltranstransferase, EC 2.5.1.90
   Isopentenyl diphosphate + all-trans-Pentaprenyl diphosphate => all-trans-Hexaprenyl diphosphate + Diphosphate  (cytosol)
   Genes: ECH74115_RS22445
   MetaNetX MNXR74519

12. trans-hexaprenyltranstransferase, EC 2.5.1.30
   all-trans-Hexaprenyl diphosphate + Isopentenyl diphosphate => all-trans-Heptaprenyl diphosphate + Diphosphate  (cytosol)
   Genes: ECH74115_RS22445
   MetaNetX MNXR69238

13. all-trans-Heptaprenyltransferase, EC 2.5.1.90
   all-trans-Heptaprenyl diphosphate + Isopentenyl diphosphate => all-trans-Octaprenyl diphosphate + Diphosphate  (cytosol)
   Genes: ECH74115_RS22445
   MetaNetX MNXR74518

14. prenyl transferase, EC 2.5.1.30
   Farnesyl diphosphate + 4 Isopentenyl diphosphate => all-trans-Heptaprenyl diphosphate + 4 Diphosphate  (cytosol)

15. isopentenyl-diphosphateNAD(P)+ oxidoreductase, EC 1.17.1.2
   1-hydroxy-2-methyl-2-(E)-butenyl 4-diphosphate + H+ + NADPH => H2O + Isopentenyl diphosphate + NADP+  (cytosol)
   Genes: ECH74115_RS00700
   MetaNetX MNXR57060

16. solanesyl-diphosphate:4-hydroxybenzoate nonaprenyltransferase
   4-hydroxybenzoate + all-trans-Nonaprenyl diphosphate; solanesyl diphosphate <=> Nonaprenyl-4-hydroxybenzoate + Diphosphate  (cytosol)
   Genes: ECH74115_RS27420